One subsystem of S4_minglc_871_04-11-2021 (andreas-wagner-uzh/community-assembly-2022), a genome-scale metabolic model of an organism or community that the file does not name: 9 reactions.
The model file names no subsystems; reactions are grouped by the subsystem or pathway that their identifiers have in BiGG, VMH, KEGG or MetaCyc, so a group may be only a fragment of its pathway.

1. Formyl-CoA hydrolase
   H2O + forcoa → CoA + for  (cytosol)

2. Hydroxypyruvate carboxy-lyase
   hpyr → CO2 + gcald  (cytosol)

3. glycine synthase
   NADH + CO2 + NH3 + H+ + 5-10-Methylenetetrahydrofolate → NAD + Glycine + Tetrahydrofolate  (cytosol)

4. (R)-Glycerate:NADP+ oxidoreductase
   NADP + glyc-R ⇌ NADPH + H+ + 2h3oppan  (cytosol)

5. (3S)-3-Carboxy-3-hydroxypropanoyl-CoA glyoxylate-lyase
   Malyl-CoA ⇌ Acetyl-CoA + glx  (cytosol)

6. rxn00682
   glx + Propionyl-CoA → L-erythro-3-Methylmalyl-CoA  (cytosol)

7. rxn03440
   L-erythro-3-Methylmalyl-CoA → H2O + Mesaconyl-CoA  (cytosol)

8. (S)-2-Hydroxy-acid:oxygen 2-oxidoreductase
   O2 + glyclt → H2O2 + glx  (cytosol)

9. Oxalate:CoA ligase (AMP-forming)
   ATP + CoA + oxa → PPi + AMP + oxalcoa  (cytosol)

Subsystem: Glyoxylate and dicarboxylate metabolism